Post-synaptic neuron GSMM (SchroederLabWSU/ecMMU1868-TPS): Transport, mitochondrial (part 1 of 10)
Organism: Mus musculus
1583 reactions and 54 genes.

1. 5-glutamyl-10FTHF transport, mitochondrial (10FTHF5GLUtm)
   10-Formyltetrahydrofolate-[Glu](5) [mitochondrion] → 10-Formyltetrahydrofolate-[Glu](5) [cytoplasm]
   MetaNetX MNXR94668

2. 6-glutamyl-10FTHF transport, mitochondrial (10FTHF6GLUtm)
   10-Formyltetrahydrofolate-[Glu](6) [mitochondrion] → 10-Formyltetrahydrofolate-[Glu](6) [cytoplasm]
   MetaNetX MNXR94669

3. 7-glutamyl-10FTHF transport, mitochondrial (10FTHF7GLUtm)
   10-Formyltetrahydrofolate-[Glu](7) [mitochondrion] → 10-Formyltetrahydrofolate-[Glu](7) [cytoplasm]
   MetaNetX MNXR94670

4. 24,25-Dihydroxyvitamin D2 transport from mitochondria (24_25DHVITD2tm)
   24R,25-Dihyoxyvitamin D2 [mitochondrion] → 24R,25-Dihyoxyvitamin D2 [cytoplasm]
   MetaNetX MNXR94733

5. 24,25-Dihydroxyvitamin D3 transport from mitochondria (24_25DHVITD3tm)
   (24R)-24,25-Dihydroxycalciol [mitochondrion] → (24R)-24,25-Dihydroxycalciol [cytoplasm]
   MetaNetX MNXR94734

6. 25-hydroxyvitamin D2 transport in mitochondria (25HVITD2tin_m)
   25-Hydroxyvitamin D2 [cytoplasm] → 25-Hydroxyvitamin D2 [mitochondrion]
   MetaNetX MNXR94737

7. 25-hydroxyvitamin D3 transport in mitochondria (25HVITD3tin_m)
   Calcidiol [cytoplasm] → Calcidiol [mitochondrion]
   MetaNetX MNXR94739

8. Transport of 2-Methyl-3-Hydroxy-Butyrate, Mitochondrial (2M3HBUtm)
   2-Methyl-3-Hydroxy-Butyrate [mitochondrion] → 2-Methyl-3-Hydroxy-Butyrate [cytoplasm]

9. Transport of 2-Methyl-3-Oxo-Valerate, Mitochondrial (2M3OVACtm)
   2-Methyl-3-Oxo-Valerate [mitochondrion] → 2-Methyl-3-Oxo-Valerate [cytoplasm]

10. Transport of 2-Methyl-3-Oxopropanoate, Mitochondrial (2MOPtm)
   2-Methyl-3-Oxopropanoate [cytoplasm] → 2-Methyl-3-Oxopropanoate [mitochondrion]

11. 3-amino-isobutyrate transport, mitochondrial (3AIBtm)
   (S)-3-Aminoisobutyric Acid [mitochondrion] + 167.393 prot_F6RN86 [cytoplasm] → (S)-3-Aminoisobutyric Acid [cytoplasm]
   Genes: Abat
   MetaNetX MNXR94853

12. Transport of 3-Hydroxy-Isovalerate, Mitochondrial (3HIVActm)
   3-Hydroxyisovaleric Acid [mitochondrion] → 3-Hydroxyisovaleric Acid [cytoplasm]

13. Transport of 3-Hydroxy-Isobutyrate, Mitochondrial (3HMPtm)
   3-Hydroxy-2-Methylpropanoate [mitochondrion] → 3-Hydroxy-2-Methylpropanoate [cytoplasm]

14. Transport of 3-Methyl-Glutaconate, Mitochondrial (3MGLUTACtm)
   3-Methyl-Glutaconate [mitochondrion] → 3-Methyl-Glutaconate [cytoplasm]

15. 3-methyl-2-oxobutanoate mitochondrial transport via proton symport (3MOBt2im)
   3-Methyl-2-Oxobutanoate [cytoplasm] + H+ [cytoplasm] → 3-Methyl-2-Oxobutanoate [mitochondrion] + H+ [mitochondrion]
   MetaNetX MNXR94923

16. 3-Methyl-2-oxopentanoate mitochondrial transport via proton symport (3MOPt2im)
   3-Methyl-2-Oxopentanoate [cytoplasm] + H+ [cytoplasm] → 3-Methyl-2-Oxopentanoate [mitochondrion] + H+ [mitochondrion]
   MetaNetX MNXR94927

17. Transport of 3-Hydroxy-Glutarate, Mitochondrial (3OHGLUTACtm)
   3-Hydroxy-Glutarate [mitochondrion] → 3-Hydroxy-Glutarate [cytoplasm]

18. 4-methyl-2-oxopentanoate mitochondrial transport  via proton symport (4MOPt2im)
   4-Methyl-2-Oxopentanoate [cytoplasm] + H+ [cytoplasm] → 4-Methyl-2-Oxopentanoate [mitochondrion] + H+ [mitochondrion]
   MetaNetX MNXR95034

19. Transport of 4-Hydroxy-Butyrate, Mitochondrial (4OHBUTtmc)
   4-Hydroxy-Butyrate [mitochondrion] → 4-Hydroxy-Butyrate [cytoplasm]

20. Transport of 5, 8, 11, 14, 17-Eicosapentenoic Acid, Mitochondrial (5EIPENCtm)
   5,8,11,14,17-Eicosapentenoic Acid [mitochondrion] + H+ [cytoplasm] + 3.22111 prot_P12242 [cytoplasm] → 5,8,11,14,17-Eicosapentenoic Acid [cytoplasm] + H+ [mitochondrion]
   Genes: Ucp1

21. 5-glutamyl-THF transport,m mitochondrial (5THFtm)
   Pentaglutamyl Folate (Thf) [mitochondrion] → Pentaglutamyl Folate (Thf) [cytoplasm]
   MetaNetX MNXR95093

22. 6-glutamyl-DHF transport,m mitochondrial (6DHFtm)
   Hexaglutamyl Folate (Dhf) [mitochondrion] → Hexaglutamyl Folate (Dhf) [cytoplasm]
   MetaNetX MNXR95096

23. 6-glutamyl-THF transport,m mitochondrial (6THFtm)
   Hexaglutamyl Folate (Thf) [mitochondrion] → Hexaglutamyl Folate (Thf) [cytoplasm]
   MetaNetX MNXR95105

24. 7-glutamyl-DHF transport,m mitochondrial (7DHFtm)
   Heptaglutamyl Folate (Dhf) [mitochondrion] → Heptaglutamyl Folate (Dhf) [cytoplasm]
   MetaNetX MNXR95109

25. 7-glutamyl-THF transport,m mitochondrial (7THFtm)
   Heptaglutamyl Folate (Thf) [mitochondrion] → Heptaglutamyl Folate (Thf) [cytoplasm]
   MetaNetX MNXR95112

26. Aminoacetone transport (mitochondrial) (AACTtm)
   Ammonioacetone [mitochondrion] → Ammonioacetone [cytoplasm]
   MetaNetX MNXR95150

27. Transport of N-Acetyl-Tyrosine into Cytosol (ACTYRtc)
   N-Acetyl-Tyrosine [mitochondrion] → N-Acetyl-Tyrosine [cytoplasm]

28. Alanine transport from mitochondia to cytoplasm (ALAtmi)
   L-Alanine [cytoplasm] → L-Alanine [mitochondrion]
   MetaNetX MNXR95706

29. L-asparagine transport, mitochondrial (ASNtm)
   L-Asparagine [cytoplasm] → L-Asparagine [mitochondrion]
   MetaNetX MNXR96069

30. ADP/ATP transporter, mitochondrial (ATPtm_EXP_1), EC 2.7.4.6
   ADP [cytoplasm] + ATP [mitochondrion] + 1.52588 prot_P48962 [cytoplasm] → ADP [mitochondrion] + ATP [cytoplasm]
   Genes: Slc25a4
   Rhea 34999, 35000; KEGG R00124; MetaNetX MNXR96123

31. ADP/ATP transporter, mitochondrial (ATPtm_EXP_2), EC 2.7.4.6
   ADP [cytoplasm] + ATP [mitochondrion] + 5.35662 prot_P51881 [cytoplasm] → ADP [mitochondrion] + ATP [cytoplasm]
   Genes: Slc25a5
   Rhea 34999, 35000; KEGG R00124; MetaNetX MNXR96123

32. ADP/ATP transporter, mitochondrial (ATPtm_EXP_3), EC 2.7.4.6
   ADP [cytoplasm] + ATP [mitochondrion] + 0.477078 prot_Q3V132 [cytoplasm] → ADP [mitochondrion] + ATP [cytoplasm]
   Genes: Slc25a31
   Rhea 34999, 35000; KEGG R00124; MetaNetX MNXR96123

33. Cob(II)alamine transport, mitochondrial (CBL2tm)
   Cob(Ii)Alamin [cytoplasm] + 0.520331 prot_A0A1B0GSL6 [cytoplasm] → Cob(Ii)Alamin [mitochondrion]
   Genes: Mmaa
   MetaNetX MNXR96475

34. 3-Methyl-Crotonyl-Glycine Transport, Mitochondrial (CE2026tm)
   3-Methylcrotonoylglycine [mitochondrion] → 3-Methylcrotonoylglycine [cytoplasm]

35. Transport of 3-Methoxy-Tyrosine into Mitochondrial (CE2176tm)
   3-O-Methyldopa [cytoplasm] → 3-O-Methyldopa [mitochondrion]

36. Isovalerylglycine Transport, Mitochondrial (CE4968tm)
   Isovalerylglycine [mitochondrion] → Isovalerylglycine [cytoplasm]

37. 2-Methylbutyrylglycine Transport, Mitochondrial (CE4970tm)
   2-Methylbutyrylglycine [mitochondrion] → 2-Methylbutyrylglycine [cytoplasm]

38. CO2 transport  diffusion   mitochondrial (CO2tm)
   CO2 [cytoplasm] → CO2 [mitochondrion]
   MetaNetX MNXR96810

39. CO2 transport  diffusion   mitochondrial (reversible) (CO2tm_REV)
   CO2 [mitochondrion] → CO2 [cytoplasm]
   MetaNetX MNXR96810

40. CoA transporter  mitochondrial   irreversible (COAtim)
   CoA [cytoplasm] + 27.8272 prot_D3YVC9 [cytoplasm] → CoA [mitochondrion]
   Genes: Slc25a16
   MetaNetX MNXR96815

41. CoA transporter  mitochondrial   irreversible (reversible) (COAtim_REV)
   CoA [mitochondrion] + 27.8272 prot_D3YVC9 [cytoplasm] → CoA [cytoplasm]
   Genes: Slc25a16
   MetaNetX MNXR96815

42. Transport of dATP into mitochondria (DATPtm_cho)
   Deoxyadenosine Triphosphate [cytoplasm] → Deoxyadenosine Triphosphate [mitochondrion]
   MetaNetX MNXR97176

43. Transport of dCTP into mitochondria (DCTPtm_cho)
   Deoxycytidine-5'-Triphosphate [cytoplasm] → Deoxycytidine-5'-Triphosphate [mitochondrion]
   MetaNetX MNXR97205

44. Transport of dGTP into mitochondria (DGTPtm_cho)
   Deoxyguanosine-5'-Triphosphate [cytoplasm] → Deoxyguanosine-5'-Triphosphate [mitochondrion]
   MetaNetX MNXR97328

45. Dihydroxyacetone phosphate transport  mitochondrial (DHAPtm)
   Dihydroxyacetone Phosphate [mitochondrion] → Dihydroxyacetone Phosphate [cytoplasm]
   MetaNetX MNXR97366

46. DATP transport via ADP antiport (DNDPt1m)
   ADP [mitochondrion] + Deoxyadenosine Triphosphate [cytoplasm] + 0.202185 prot_Q80XJ6 [cytoplasm] → ADP [cytoplasm] + Deoxyadenosine Triphosphate [mitochondrion]
   Genes: Slc25a19
   MetaNetX MNXR97638

47. DATP transport via ATP antiport (DNDPt2m)
   ATP [mitochondrion] + Deoxyadenosine Triphosphate [cytoplasm] + 0.224157 prot_Q80XJ6 [cytoplasm] → ATP [cytoplasm] + Deoxyadenosine Triphosphate [mitochondrion]
   Genes: Slc25a19
   MetaNetX MNXR97645

48. DUTP transport via ADP antiport (DNDPt42m)
   ADP [mitochondrion] + Deoxyuridine-5'-Triphosphate [cytoplasm] + 0.202185 prot_Q80XJ6 [cytoplasm] → ADP [cytoplasm] + Deoxyuridine-5'-Triphosphate [mitochondrion]
   Genes: Slc25a19
   MetaNetX MNXR97655

49. DUTP transport via ATP antiport (DNDPt43m)
   ATP [mitochondrion] + Deoxyuridine-5'-Triphosphate [cytoplasm] + 0.224157 prot_Q80XJ6 [cytoplasm] → ATP [cytoplasm] + Deoxyuridine-5'-Triphosphate [mitochondrion]
   Genes: Slc25a19
   MetaNetX MNXR97656

50. DTTP transport via ATP antiport (DNDPt44m)
   ATP [mitochondrion] + Deoxythymidine-5'-Triphosphate [cytoplasm] + 0.224157 prot_Q80XJ6 [cytoplasm] → ATP [cytoplasm] + Deoxythymidine-5'-Triphosphate [mitochondrion]
   Genes: Slc25a19
   MetaNetX MNXR97657

51. DTTP transport via ADP antiport (DNDPt45m)
   ADP [mitochondrion] + Deoxythymidine-5'-Triphosphate [cytoplasm] + 0.202185 prot_Q80XJ6 [cytoplasm] → ADP [cytoplasm] + Deoxythymidine-5'-Triphosphate [mitochondrion]
   Genes: Slc25a19
   MetaNetX MNXR97658

52. DCTP transport via ADP antiport (DNDPt55m)
   ADP [mitochondrion] + Deoxycytidine-5'-Triphosphate [cytoplasm] + 0.202185 prot_Q80XJ6 [cytoplasm] → ADP [cytoplasm] + Deoxycytidine-5'-Triphosphate [mitochondrion]
   Genes: Slc25a19
   MetaNetX MNXR97668

53. DCTP transport via ATP antiport (DNDPt56m)
   ATP [mitochondrion] + Deoxycytidine-5'-Triphosphate [cytoplasm] + 0.21378 prot_Q80XJ6 [cytoplasm] → ATP [cytoplasm] + Deoxycytidine-5'-Triphosphate [mitochondrion]
   Genes: Slc25a19
   MetaNetX MNXR97669

54. DGTP transport via ATP antiport (DNDPt57m)
   ATP [mitochondrion] + Deoxyguanosine-5'-Triphosphate [cytoplasm] + 0.224157 prot_Q80XJ6 [cytoplasm] → ATP [cytoplasm] + Deoxyguanosine-5'-Triphosphate [mitochondrion]
   Genes: Slc25a19
   MetaNetX MNXR97670

55. DGTP transport via ADP antiport (DNDPt58m)
   ADP [mitochondrion] + Deoxyguanosine-5'-Triphosphate [cytoplasm] + 0.202185 prot_Q80XJ6 [cytoplasm] → ADP [cytoplasm] + Deoxyguanosine-5'-Triphosphate [mitochondrion]
   Genes: Slc25a19
   MetaNetX MNXR97671

56. Transport of dTTP into mitochondria (DTTPtm_cho)
   Deoxythymidine-5'-Triphosphate [cytoplasm] → Deoxythymidine-5'-Triphosphate [mitochondrion]
   MetaNetX MNXR97810

57. Butanoyl-CoA transport (mitochondria) (FA40COAtm)
   Butanoyl Coenzyme A [cytoplasm] → Butanoyl Coenzyme A [mitochondrion]
   MetaNetX MNXR99124

58. Iron (II) transport (FE2tm)
   Iron (Fe2+) [cytoplasm] + H+ [cytoplasm] → Iron (Fe2+) [mitochondrion] + H+ [mitochondrion]
   Rhea 29579, 29580; MetaNetX MNXR99501

59. Iron  II  uptake  mitochondrial (FE2utm_EXP_1)
   Iron (Fe2+) [cytoplasm] + 1.12048 prot_Q920G8 [cytoplasm] → Iron (Fe2+) [mitochondrion]
   Genes: Slc25a37
   Rhea 28486, 28487; MetaNetX MNXR99505

60. Iron  II  uptake  mitochondrial (FE2utm_EXP_2)
   Iron (Fe2+) [cytoplasm] + 1.17568 prot_Q8R0Z5 [cytoplasm] → Iron (Fe2+) [mitochondrion]
   Genes: Slc25a28
   Rhea 28486, 28487; MetaNetX MNXR99505

61. Transport of Gd3, Mitochondrial (GD3tm)
   Gd3 [cytoplasm] → Gd3 [mitochondrion]

62. L-glutamine transport via electroneutral transporter (GLNtm)
   L-Glutamine [cytoplasm] → L-Glutamine [mitochondrion]
   MetaNetX MNXR100259

63. Vacuolar amino acid transporter (gln-L), mitochondrial (GLNtm_1)
   L-Glutamine [cytoplasm] + H+ [cytoplasm] → L-Glutamine [mitochondrion] + H+ [mitochondrion]
   MetaNetX MNXR100260

64. Transport of Glutaconate, Mitochondrial (GLUTCONtm)
   Glutaconate [mitochondrion] → Glutaconate [cytoplasm]

65. Glycerol 3 phosphate shuttle (GLYC3Ptm)
   Glycerol 3-Phosphate [cytoplasm] → Glycerol 3-Phosphate [mitochondrion]
   Rhea 34967, 34968; MetaNetX MNXR100308

66. Hydrogen peroxide transport via diffusion, mitochondria (H2O2tm)
   Hydrogen Peroxide [cytoplasm] → Hydrogen Peroxide [mitochondrion]
   MetaNetX MNXR98640

67. H2O transport  mitochondrial (H2Otm)
   H2O [cytoplasm] + 0.826514 prot_A0A0X1KG59 [cytoplasm] → H2O [mitochondrion]
   Genes: Aqp8
   Rhea 29667, 29668; MetaNetX MNXR98641

68. H2O transport  mitochondrial (reversible) (H2Otm_REV)
   H2O [mitochondrion] + 0.826514 prot_A0A0X1KG59 [cytoplasm] → H2O [cytoplasm]
   Genes: Aqp8
   Rhea 29667, 29668; MetaNetX MNXR98641

69. Transport of 7, 10, 13-Hexadecatrienoic Acid into Cytosol (HEXDTRtm)
   H+ [cytoplasm] + (Z,Z,Z)-7,10,13-Hexadecatrienoic Acid [mitochondrion] + 7.20683 prot_P12242 [cytoplasm] → H+ [mitochondrion] + (Z,Z,Z)-7,10,13-Hexadecatrienoic Acid [cytoplasm]
   Genes: Ucp1

70. Cholate Coenzyme A Ligase (HMR_1666_EXP_1)
   Cholate [mitochondrion] + 157.146 prot_Q4LDG0 [cytoplasm] → Cholate [cytoplasm]
   Genes: Slc27a5

71. Cholate Coenzyme A Ligase (HMR_1666_EXP_2)
   Cholate [mitochondrion] + 7.84706 prot_O35488 [cytoplasm] → Cholate [cytoplasm]
   Genes: Slc27a2

72. HMR 1744 (HMR_1744)
   5Beta-Cholestan-3Alpha,7Alpha,12Alpha,24(S)-Tetrol [cytoplasm] → 5Beta-Cholestan-3Alpha,7Alpha,12Alpha,24(S)-Tetrol [mitochondrion]

73. HMR 1745 (HMR_1745)
   5Beta-Cholestane-3Alpha,7Alpha,24-Triol [cytoplasm] → 5Beta-Cholestane-3Alpha,7Alpha,24-Triol [mitochondrion]

74. HMR 1752 (HMR_1752)
   TetraHCA [mitochondrion] → TetraHCA [cytoplasm]

75. HMR 1753 (HMR_1753)
   3,7,24THCA [mitochondrion] → 3,7,24THCA [cytoplasm]

76. HMR 9019 (HMR_9019)
   Cytidine-5'-DIphosphate [cytoplasm] → Cytidine-5'-DIphosphate [mitochondrion]

77. Transport of Trans-Delta-2-Heptadecanoic Acid, Mitochondrial (HPDECEtm)
   H+ [cytoplasm] + Trans-Delta-2-Heptadecanoic Acid [mitochondrion] + 0.993167 prot_P12242 [cytoplasm] → H+ [mitochondrion] + Trans-Delta-2-Heptadecanoic Acid [cytoplasm]
   Genes: Ucp1

78. Htmi (Htmi_EXP_1)
   H+ [inner mitochondrial compartment] + 1.19779 prot_Q8CJ23 [cytoplasm] → H+ [mitochondrion]
   Genes: Slc25a14

79. Htmi (Htmi_EXP_2)
   H+ [inner mitochondrial compartment] + 1.01297 prot_P56501 [cytoplasm] → H+ [mitochondrion]
   Genes: Ucp3

80. Htmi (Htmi_EXP_3)
   H+ [inner mitochondrial compartment] + 0.99693 prot_P70406 [cytoplasm] → H+ [mitochondrion]
   Genes: Ucp2

81. Htmi (Htmi_EXP_4)
   H+ [inner mitochondrial compartment] + 0.993167 prot_P12242 [cytoplasm] → H+ [mitochondrion]
   Genes: Ucp1

82. Htmi (Htmi_EXP_5)
   H+ [inner mitochondrial compartment] + 0.92966 prot_Q9CX10 [cytoplasm] → H+ [mitochondrion]
   Genes: Slc25a27

83. Transport of Isobutyrylglycine into Cytosol (ISOBUTtm)
   Isobutyrylglycine [mitochondrion] → Isobutyrylglycine [cytoplasm]

84. L-lactate transport via diffusion (cytosol to mitochondria) (L_LACtcm)
   (S)-Lactate [cytoplasm] + 0.136539 prot_Q4FK77 [cytoplasm] → (S)-Lactate [mitochondrion]
   Genes: Aqp9
   Rhea 34987, 34988; MetaNetX MNXR100999

85. L lactate transport  mitochondrial (L_LACtm)
   H+ [cytoplasm] + (S)-Lactate [cytoplasm] + 7.94266 prot_P53986 [cytoplasm] → H+ [mitochondrion] + (S)-Lactate [mitochondrion]
   Genes: Slc16a1
   Rhea 29415, 29416; MetaNetX MNXR101277

86. Methionine transport, mitochondria (METtm)
   L-Methionine [cytoplasm] → L-Methionine [mitochondrion]
   MetaNetX MNXR101493

87. N-acetyl-L-aspartate transport (mitochondria to cytosol) (NACASPtm)
   N-Acetyl-L-Aspartate [mitochondrion] → N-Acetyl-L-Aspartate [cytoplasm]
   MetaNetX MNXR138648

88. Transport of Acetyl-Vanilalanine (NACVANALAtm)
   N-Acetylvanilalanine [mitochondrion] → N-Acetylvanilalanine [cytoplasm]

89. Nad transport, mitochondrial (NADtm)
   NAD+ [cytoplasm] → NAD+ [mitochondrion]
   MetaNetX MNXR101900

90. Nad transport, mitochondrial (reversible) (NADtm_REV)
   NAD+ [mitochondrion] → NAD+ [cytoplasm]
   MetaNetX MNXR101900

91. NH3 mitochondrial transport (NH4tm)
   Ammonium [cytoplasm] → Ammonium [mitochondrion]
   Rhea 28747, 28748; MetaNetX MNXR101950

92. NH3 mitochondrial transport (reversible) (NH4tm_REV)
   Ammonium [mitochondrion] → Ammonium [cytoplasm]
   Rhea 28747, 28748; MetaNetX MNXR101950

93. O2 transport  diffusion (O2tm)
   Oxygen [cytoplasm] → Oxygen [mitochondrion]
   MetaNetX MNXR102090

94. O2 transport  diffusion (reversible) (O2tm_REV)
   Oxygen [mitochondrion] → Oxygen [cytoplasm]
   MetaNetX MNXR102090

95. Octanoyl-CoA transport, diffusion (OCCOAtm)
   Octanoyl Coenzyme A (N-C8:0 Coenzyme A) [cytoplasm] → Octanoyl Coenzyme A (N-C8:0 Coenzyme A) [mitochondrion]
   MetaNetX MNXR102138

96. Phosphatidylcholine flippase (PCFLOPm)
   ATP + H2O + 24.5795 prot_A0A140LHF0 → ADP + H+ + Orthophosphate  (cytoplasm)
   Genes: Atp10a
   MetaNetX MNXR102401

97. Propanoate transport, mitochondria (PPAtm)
   Propionate [cytoplasm] → Propionate [mitochondrion]
   MetaNetX MNXR103094

98. Transport of Propionyl-Glycine, Mitochondrial (PPIOGLYtm)
   Propionyl-Glycine [mitochondrion] → Propionyl-Glycine [cytoplasm]

99. Diphopshate transporter, mitochondrial (PPItm)
   Diphosphate [cytoplasm] → Diphosphate [mitochondrion]
   MetaNetX MNXR103112

100. Diphopshate transporter, mitochondrial (reversible) (PPItm_REV)
   Diphosphate [mitochondrion] → Diphosphate [cytoplasm]
   MetaNetX MNXR103112

101. L proline transport  mitochondrial (PROtm)
   L-Proline [cytoplasm] → L-Proline [mitochondrion]
   MetaNetX MNXR103213

102. Phosphatidylserine flippase (PSFLIPm_EXP_1)
   ATP [cytoplasm] + H2O [cytoplasm] + 78.3066 prot_E9Q4J5 [cytoplasm] + Phosphatidylserine [cytoplasm] → ADP [cytoplasm] + H+ [cytoplasm] + Orthophosphate [cytoplasm] + Phosphatidylserine [mitochondrion]
   Genes: Atp8a1
   MetaNetX MNXR103249

103. Phosphatidylserine flippase (PSFLIPm_EXP_2)
   ATP [cytoplasm] + H2O [cytoplasm] + 15.9054 prot_A0A140LHF0 [cytoplasm] + Phosphatidylserine [cytoplasm] → ADP [cytoplasm] + H+ [cytoplasm] + Orthophosphate [cytoplasm] + Phosphatidylserine [mitochondrion]
   Genes: Atp10a
   MetaNetX MNXR103249

104. Pyruvate mitochondrial transport via proton symport (PYRt2m)
   H+ [cytoplasm] + 0.691672 prot_P53986 [cytoplasm] + Pyruvate [cytoplasm] → H+ [mitochondrion] + Pyruvate [mitochondrion]
   Genes: Slc16a1
   MetaNetX MNXR103385

105. Sarcosine transport (mitochondrial) (SARCStm)
   Sarcosine [cytoplasm] → Sarcosine [mitochondrion]
   MetaNetX MNXR104273

106. Thiocyanate transport via diffusion (mitochondrial) (TCYNTtm)
   Thiocyanate [mitochondrion] → Thiocyanate [cytoplasm]
   MetaNetX MNXR104749

107. Transport of 7Z, 10Z-Hexadecadienoic Acid into Cytosol (THEXDDtm)
   H+ [cytoplasm] + 18.6841 prot_P12242 [cytoplasm] + 7Z,10Z-Hexadecadienoic Acid [mitochondrion] → H+ [mitochondrion] + 7Z,10Z-Hexadecadienoic Acid [cytoplasm]
   Genes: Ucp1

108. Thiamine diphosphate transport in via anion antiport, mitochondria (THMPPtm_cho)
   2 H2O [mitochondrion] + Thiamine Diphosphate [cytoplasm] → 2 H2O [cytoplasm] + Thiamine Diphosphate [mitochondrion]
   MetaNetX MNXR104824

109. Thiamine transport in via proton symport, mitochondrial (THMt2m)
   H+ [cytoplasm] + Thiamin [cytoplasm] → H+ [mitochondrion] + Thiamin [mitochondrion]
   MetaNetX MNXR138863

110. Transport of Tiglylglycine, Mitochondrial (TIGGLYtm)
   Tiglyl Glycine [mitochondrion] → Tiglyl Glycine [cytoplasm]

111. Transport of ubiquinol into cytosol (q10h2tc)
   Ubiquinol-10 [mitochondrion] → Ubiquinol-10 [cytoplasm]
   MetaNetX MNXR103390

112. Transport of ubiquinol into cytosol (reversible) (q10h2tc_REV)
   Ubiquinol-10 [cytoplasm] → Ubiquinol-10 [mitochondrion]
   MetaNetX MNXR103390

113. Transport of ubiquinone into mitochondria (q10tm)
   Ubiquinone-10 [cytoplasm] → Ubiquinone-10 [mitochondrion]
   MetaNetX MNXR97066

114. Transport of ubiquinone into mitochondria (reversible) (q10tm_REV)
   Ubiquinone-10 [mitochondrion] → Ubiquinone-10 [cytoplasm]
   MetaNetX MNXR97066

115. Postulated transport reaction (r0921)
   Thymine [cytoplasm] → Thymine [mitochondrion]
   MetaNetX MNXR104853

116. Postulated transport reaction (r0926)
   3-Phospho-D-Glycerate [mitochondrion] → 3-Phospho-D-Glycerate [cytoplasm]
   MetaNetX MNXR94974

117. Facilitated diffusion (r0950)
   Dgmp [mitochondrion] → Dgmp [cytoplasm]
   MetaNetX MNXR97322

118. Facilitated diffusion (r0962)
   Folate [cytoplasm] → Folate [mitochondrion]
   MetaNetX MNXR105408

119. Facilitated diffusion (r0975)
   5,6-Dihydrothymine [mitochondrion] → 5,6-Dihydrothymine [cytoplasm]
   MetaNetX MNXR105411

120. Vesicular transport (r1078)
   L-Tyrosine [cytoplasm] → L-Tyrosine [mitochondrion]
   MetaNetX MNXR105002

121. Biosynthesis of Steroids Enzyme Catalyzed (r1146)
   4Alpha-Methylzymosterol [endoplasmic_reticulum] + 2 H2O [endoplasmic_reticulum] + 0.910841 prot_standard [cytoplasm] → CO2 [endoplasmic_reticulum] + 6 Hydrogen atom [endoplasmic_reticulum] + Zymosterol [endoplasmic_reticulum]

122. Transport reaction (r1435)
   L-Serine [cytoplasm] → L-Serine [mitochondrion]
   Rhea 35031, 35032; MetaNetX MNXR104354

123. Transport reaction (r1437)
   L-Cysteine [cytoplasm] → L-Cysteine [mitochondrion]
   Rhea 29655, 29656; MetaNetX MNXR97029

124. Major Facilitator(MFS) TCDB:2.A.1.4.7 (r2472)
   Glycerol 3-Phosphate [cytoplasm] + Orthophosphate [mitochondrion] + 1.73021 prot_Q8R070 [cytoplasm] → Glycerol 3-Phosphate [mitochondrion] + Orthophosphate [cytoplasm]
   Genes: Slc37a1
   Rhea 29015, 29016; MetaNetX MNXR100321

125. Transport reaction (thr_mt)
   L-Threonine [cytoplasm] → L-Threonine [mitochondrion]
   Rhea 35019, 35020; MetaNetX MNXR104852

126. 10-Formyltetrahydrofolate mitochondrial transport via diffusion (10FTHFtm)
   10-Formyltetrahydrofolate [cytoplasm] → 10-Formyltetrahydrofolate [mitochondrion]
   MetaNetX MNXR94672

127. 10-Formyltetrahydrofolate mitochondrial transport via diffusion (reversible) (10FTHFtm_REV)
   10-Formyltetrahydrofolate [mitochondrion] → 10-Formyltetrahydrofolate [cytoplasm]
   MetaNetX MNXR94672

128. 11-deoxycortisol intracellular transport (11DOCRTSLtm)
   11-Deoxycortisol [cytoplasm] → 11-Deoxycortisol [mitochondrion]
   MetaNetX MNXR94673

129. 11-deoxycortisol intracellular transport (reversible) (11DOCRTSLtm_REV)
   11-Deoxycortisol [mitochondrion] → 11-Deoxycortisol [cytoplasm]
   MetaNetX MNXR94673

130. 11-deoxycorticosterone intracellular transport (11DOCRTSTRNtm)
   11-Deoxycorticosterone [cytoplasm] → 11-Deoxycorticosterone [mitochondrion]
   MetaNetX MNXR94674

131. 11-deoxycorticosterone intracellular transport (reversible) (11DOCRTSTRNtm_REV)
   11-Deoxycorticosterone [mitochondrion] → 11-Deoxycorticosterone [cytoplasm]
   MetaNetX MNXR94674

132. 1A25HVITD2tm
   1-Alpha,25-Dihydroxyvitamin D2 [mitochondrion] → 1-Alpha,25-Dihydroxyvitamin D2 [cytoplasm]

133. 1A25HVITD2tm (reversible) (1A25HVITD2tm_REV)
   1-Alpha,25-Dihydroxyvitamin D2 [cytoplasm] → 1-Alpha,25-Dihydroxyvitamin D2 [mitochondrion]

134. Transport of 3-(4-Hydroxyphenyl)Lactate, Mitochondrial (34HPLtm)
   3-(4-Hydroxyphenyl)Lactate [cytoplasm] + H+ [cytoplasm] → 3-(4-Hydroxyphenyl)Lactate [mitochondrion] + H+ [mitochondrion]

135. Transport of 3-(4-Hydroxyphenyl)Lactate, Mitochondrial (reversible) (34HPLtm_REV)
   3-(4-Hydroxyphenyl)Lactate [mitochondrion] + H+ [mitochondrion] → 3-(4-Hydroxyphenyl)Lactate [cytoplasm] + H+ [cytoplasm]

136. Transport of 3aib D into mitochondria (3AIB_Dtm)
   D-3-Amino-Isobutanoate [cytoplasm] → D-3-Amino-Isobutanoate [mitochondrion]
   MetaNetX MNXR94852

137. Transport of 3aib D into mitochondria (reversible) (3AIB_Dtm_REV)
   D-3-Amino-Isobutanoate [mitochondrion] → D-3-Amino-Isobutanoate [cytoplasm]
   MetaNetX MNXR94852

138. Transport of 3-Hydroxypropionate, Mitochondrial (3HPPtm)
   3-Hydroxypropionate [cytoplasm] → 3-Hydroxypropionate [mitochondrion]

139. Transport of 3-Hydroxypropionate, Mitochondrial (reversible) (3HPPtm_REV)
   3-Hydroxypropionate [mitochondrion] → 3-Hydroxypropionate [cytoplasm]

140. Cysteinesulfinate-aspartate mitochondrial shuttle (3SALAASPm_EXP_1)
   3-Sulfino-L-Alanine [mitochondrion] + L-Aspartate [cytoplasm] + 8.83902 prot_Q8C140 [cytoplasm] → 3-Sulfino-L-Alanine [cytoplasm] + L-Aspartate [mitochondrion]
   Genes: Slc25a13
   MetaNetX MNXR94977

141. Cysteinesulfinate-aspartate mitochondrial shuttle (reversible) (3SALAASPm_REV_EXP_1)
   3-Sulfino-L-Alanine [cytoplasm] + L-Aspartate [mitochondrion] + 8.83902 prot_Q8C140 [cytoplasm] → 3-Sulfino-L-Alanine [mitochondrion] + L-Aspartate [cytoplasm]
   Genes: Slc25a13
   MetaNetX MNXR94977

142. Cysteinesulfinate-aspartate mitochondrial shuttle (3SALAASPm_EXP_2)
   3-Sulfino-L-Alanine [mitochondrion] + L-Aspartate [cytoplasm] + 8.42131 prot_Q8BH59 [cytoplasm] → 3-Sulfino-L-Alanine [cytoplasm] + L-Aspartate [mitochondrion]
   Genes: Slc25a12
   MetaNetX MNXR94977

143. Cysteinesulfinate-aspartate mitochondrial shuttle (reversible) (3SALAASPm_REV_EXP_2)
   3-Sulfino-L-Alanine [cytoplasm] + L-Aspartate [mitochondrion] + 8.42131 prot_Q8BH59 [cytoplasm] → 3-Sulfino-L-Alanine [mitochondrion] + L-Aspartate [cytoplasm]
   Genes: Slc25a12
   MetaNetX MNXR94977

144. HMR 3864 (HMR_3864_EXP_1)
   3-Sulfino-L-Alanine [mitochondrion] + L-Glutamate [cytoplasm] + H+ [cytoplasm] + 10.0893 prot_Q8C140 [cytoplasm] → 3-Sulfino-L-Alanine [cytoplasm] + L-Glutamate [mitochondrion] + H+ [mitochondrion]
   Genes: Slc25a13

145. Amino acid transporter (glu-L), mitochondrial (reversible) (GLUt2m_REV_EXP_1)
   L-Glutamate [mitochondrion] + H+ [mitochondrion] + 4.31271 prot_Q9DB41 [cytoplasm] → L-Glutamate [cytoplasm] + H+ [cytoplasm]
   Genes: Slc25a18
   MetaNetX MNXR100300

146. Aspartate-glutamate mitochondrial shuttle (ASPGLUm_EXP_1)
   L-Aspartate [mitochondrion] + L-Glutamate [cytoplasm] + H+ [cytoplasm] + 8.42131 prot_Q8BH59 [cytoplasm] → L-Aspartate [cytoplasm] + L-Glutamate [mitochondrion] + H+ [mitochondrion]
   Genes: Slc25a12
   MetaNetX MNXR96084

147. Amino acid transporter (glu-L), mitochondrial (reversible) (GLUt2m_REV_EXP_2)
   L-Glutamate [mitochondrion] + H+ [mitochondrion] + 8.81592 prot_Q8BH59 [cytoplasm] → L-Glutamate [cytoplasm] + H+ [cytoplasm]
   Genes: Slc25a12
   MetaNetX MNXR100300

148. Aspartate-glutamate mitochondrial shuttle (ASPGLUm_EXP_2)
   L-Aspartate [mitochondrion] + L-Glutamate [cytoplasm] + H+ [cytoplasm] + 8.83902 prot_Q8C140 [cytoplasm] → L-Aspartate [cytoplasm] + L-Glutamate [mitochondrion] + H+ [mitochondrion]
   Genes: Slc25a13
   MetaNetX MNXR96084

149. Amino acid transporter (glu-L), mitochondrial (reversible) (GLUt2m_REV_EXP_3)
   L-Glutamate [mitochondrion] + H+ [mitochondrion] + 51.2259 prot_A0A0J9YTY6 [cytoplasm] → L-Glutamate [cytoplasm] + H+ [cytoplasm]
   Genes: Slc25a22
   MetaNetX MNXR100300

150. Amino acid transporter (glu-L), mitochondrial (GLUt2m_EXP_1)
   L-Glutamate [cytoplasm] + H+ [cytoplasm] + 4.31271 prot_Q9DB41 [cytoplasm] → L-Glutamate [mitochondrion] + H+ [mitochondrion]
   Genes: Slc25a18
   MetaNetX MNXR100300

151. Amino acid transporter (glu-L), mitochondrial (reversible) (GLUt2m_REV_EXP_4)
   L-Glutamate [mitochondrion] + H+ [mitochondrion] + 10.0893 prot_Q8C140 [cytoplasm] → L-Glutamate [cytoplasm] + H+ [cytoplasm]
   Genes: Slc25a13
   MetaNetX MNXR100300

152. Amino acid transporter (glu-L), mitochondrial (GLUt2m_EXP_2)
   L-Glutamate [cytoplasm] + H+ [cytoplasm] + 8.81592 prot_Q8BH59 [cytoplasm] → L-Glutamate [mitochondrion] + H+ [mitochondrion]
   Genes: Slc25a12
   MetaNetX MNXR100300

153. Facilitated diffusion (r0911)
   L-Glutamate [mitochondrion] + L-Proline [cytoplasm] → L-Glutamate [cytoplasm] + L-Proline [mitochondrion]
   MetaNetX MNXR105403

154. Amino acid transporter (glu-L), mitochondrial (GLUt2m_EXP_3)
   L-Glutamate [cytoplasm] + H+ [cytoplasm] + 51.2259 prot_A0A0J9YTY6 [cytoplasm] → L-Glutamate [mitochondrion] + H+ [mitochondrion]
   Genes: Slc25a22
   MetaNetX MNXR100300

155. Amino acid transporter (glu-L), mitochondrial (GLUt2m_EXP_4)
   L-Glutamate [cytoplasm] + H+ [cytoplasm] + 10.0893 prot_Q8C140 [cytoplasm] → L-Glutamate [mitochondrion] + H+ [mitochondrion]
   Genes: Slc25a13
   MetaNetX MNXR100300

156. HMR 3864 (HMR_3864_EXP_2)
   3-Sulfino-L-Alanine [mitochondrion] + L-Glutamate [cytoplasm] + H+ [cytoplasm] + 8.81592 prot_Q8BH59 [cytoplasm] → 3-Sulfino-L-Alanine [cytoplasm] + L-Glutamate [mitochondrion] + H+ [mitochondrion]
   Genes: Slc25a12

157. 4 aminobutanoate mitochondrial transport via diffusion (4ABUTtm)
   4-Aminobutanoate [cytoplasm] → 4-Aminobutanoate [mitochondrion]
   Rhea 35035, 35036; MetaNetX MNXR94993

158. 4 aminobutanoate mitochondrial transport via diffusion (reversible) (4ABUTtm_REV)
   4-Aminobutanoate [mitochondrion] → 4-Aminobutanoate [cytoplasm]
   Rhea 35035, 35036; MetaNetX MNXR94993

159. 4 Hydroxybenzoate mitochondrial transport (4HBZtm)
   4-Hydroxybenzoate [cytoplasm] → 4-Hydroxybenzoate [mitochondrion]
   MetaNetX MNXR95013

160. 4 Hydroxybenzoate mitochondrial transport (reversible) (4HBZtm_REV)
   4-Hydroxybenzoate [mitochondrion] → 4-Hydroxybenzoate [cytoplasm]
   MetaNetX MNXR95013

161. 4-methylpentanal transport (mitochondria) (4MPTNLtm)
   4-Methylpentanal [cytoplasm] → 4-Methylpentanal [mitochondrion]
   MetaNetX MNXR95036

162. 4-methylpentanal transport (mitochondria) (reversible) (4MPTNLtm_REV)
   4-Methylpentanal [mitochondrion] → 4-Methylpentanal [cytoplasm]
   MetaNetX MNXR95036

163. Acetoacetate mitochondrial transport via H+ symport (ACACt2m)
   Acetoacetate [cytoplasm] + H+ [cytoplasm] + 1.16513 prot_P53986 [cytoplasm] → Acetoacetate [mitochondrion] + H+ [mitochondrion]
   Genes: Slc16a1
   MetaNetX MNXR95207

164. Acetoacetate mitochondrial transport via H+ symport (reversible) (ACACt2m_REV)
   Acetoacetate [mitochondrion] + H+ [mitochondrion] + 1.16513 prot_P53986 [cytoplasm] → Acetoacetate [cytoplasm] + H+ [cytoplasm]
   Genes: Slc16a1
   MetaNetX MNXR95207

165. Acetaldehyde mitochondrial diffusion (ACALDtm)
   Acetaldehyde [mitochondrion] → Acetaldehyde [cytoplasm]
   MetaNetX MNXR95212

166. Acetaldehyde mitochondrial diffusion (reversible) (ACALDtm_REV)
   Acetaldehyde [cytoplasm] → Acetaldehyde [mitochondrion]
   MetaNetX MNXR95212

167. Acetone mitochondrial transport via proton symport (ACETONEt2m)
   Acetone [cytoplasm] + H+ [cytoplasm] + 0.747621 prot_P53986 [cytoplasm] → Acetone [mitochondrion] + H+ [mitochondrion]
   Genes: Slc16a1
   MetaNetX MNXR95230

168. Acetone mitochondrial transport via proton symport (reversible) (ACETONEt2m_REV)
   Acetone [mitochondrion] + H+ [mitochondrion] + 0.747621 prot_P53986 [cytoplasm] → Acetone [cytoplasm] + H+ [cytoplasm]
   Genes: Slc16a1
   MetaNetX MNXR95230

169. Free Diffusion (r0927)
   Acetone [mitochondrion] → Acetone [extracellular]

170. Transport of N-Acetyl-L-Glutamate, Mitochondrial (ACGLUtm)
   N-Acetyl-L-Glutamate [cytoplasm] → N-Acetyl-L-Glutamate [mitochondrion]

171. Transport of N-Acetyl-L-Glutamate, Mitochondrial (reversible) (ACGLUtm_REV)
   N-Acetyl-L-Glutamate [mitochondrion] → N-Acetyl-L-Glutamate [cytoplasm]

172. Intra-Cellular Transport of Acetyl-Glycine (ACGLYtc)
   Acetyl-Glycine [mitochondrion] → Acetyl-Glycine [cytoplasm]

173. Intra-Cellular Transport of Acetyl-Glycine (reversible) (ACGLYtc_REV)
   Acetyl-Glycine [cytoplasm] → Acetyl-Glycine [mitochondrion]

174. Transport of Acetyl Homoserine, Intracellular (ACHOMtm)
   Acetylhomoserine [mitochondrion] → Acetylhomoserine [cytoplasm]

175. Transport of Acetyl Homoserine, Intracellular (reversible) (ACHOMtm_REV)
   Acetylhomoserine [cytoplasm] → Acetylhomoserine [mitochondrion]

176. Transport of Acetyl Isoleucine, Intracellular (ACILEtm)
   Acetyl Isoleucine (Chemspider Id: 9964364) [mitochondrion] → Acetyl Isoleucine (Chemspider Id: 9964364) [cytoplasm]

177. Transport of Acetyl Isoleucine, Intracellular (reversible) (ACILEtm_REV)
   Acetyl Isoleucine (Chemspider Id: 9964364) [cytoplasm] → Acetyl Isoleucine (Chemspider Id: 9964364) [mitochondrion]

178. Transport of Acetyl Leucine, Intracellular (ACLEUtm)
   N-Acetylleucine [mitochondrion] → N-Acetylleucine [cytoplasm]

179. Transport of Acetyl Leucine, Intracellular (reversible) (ACLEUtm_REV)
   N-Acetylleucine [cytoplasm] → N-Acetylleucine [mitochondrion]

180. O acetylcarnintine transport into mitochondria via diffusion (ACRNtm)
   O-Acetylcarnitine [cytoplasm] + 5.04003 prot_Q7TPW6 [cytoplasm] → O-Acetylcarnitine [mitochondrion]
   Genes: Slc25a20
   MetaNetX MNXR95412

181. O acetylcarnintine transport into mitochondria via diffusion (reversible) (ACRNtm_REV)
   O-Acetylcarnitine [mitochondrion] + 5.04003 prot_Q7TPW6 [cytoplasm] → O-Acetylcarnitine [cytoplasm]
   Genes: Slc25a20
   MetaNetX MNXR95412

182. Carnithine acetylcarnithine carrier  mitochondrial (CRNCARtm)
   O-Acetylcarnitine [cytoplasm] + L-Carnitine [mitochondrion] + 5.04003 prot_Q7TPW6 [cytoplasm] → O-Acetylcarnitine [mitochondrion] + L-Carnitine [cytoplasm]
   Genes: Slc25a20
   Rhea 49908, 49909; MetaNetX MNXR96898

183. Carnithine acetylcarnithine carrier  mitochondrial (reversible) (CRNCARtm_REV)
   O-Acetylcarnitine [mitochondrion] + L-Carnitine [cytoplasm] + 5.04003 prot_Q7TPW6 [cytoplasm] → O-Acetylcarnitine [cytoplasm] + L-Carnitine [mitochondrion]
   Genes: Slc25a20
   Rhea 49908, 49909; MetaNetX MNXR96898

184. Tetradecanoyl-l-carnitine:carnitine antiport (Cytosol to mitochondira) (CARN140t_m_EXP_1)
   L-Carnitine [mitochondrion] + 7.81775 prot_Q8VCA0 [cytoplasm] + Tetradecenoylcarnitine(5) [cytoplasm] → L-Carnitine [cytoplasm] + Tetradecenoylcarnitine(5) [mitochondrion]
   Genes: Slc22a19

185. Tetradecanoyl-l-carnitine:carnitine antiport (Cytosol to mitochondira) (reversible) (CARN140t_m_REV_EXP_1)
   L-Carnitine [cytoplasm] + 7.81775 prot_Q8VCA0 [cytoplasm] + Tetradecenoylcarnitine(5) [mitochondrion] → L-Carnitine [mitochondrion] + Tetradecenoylcarnitine(5) [cytoplasm]
   Genes: Slc22a19

186. Tetradecanoyl-l-carnitine:carnitine antiport (Cytosol to mitochondira) (CARN140t_m_EXP_10)
   L-Carnitine [mitochondrion] + 4.52644 prot_Q9Z306 [cytoplasm] + Tetradecenoylcarnitine(5) [cytoplasm] → L-Carnitine [cytoplasm] + Tetradecenoylcarnitine(5) [mitochondrion]
   Genes: Slc22a4

187. Tetradecanoyl-l-carnitine:carnitine antiport (Cytosol to mitochondira) (reversible) (CARN140t_m_REV_EXP_10)
   L-Carnitine [cytoplasm] + 4.52644 prot_Q9Z306 [cytoplasm] + Tetradecenoylcarnitine(5) [mitochondrion] → L-Carnitine [mitochondrion] + Tetradecenoylcarnitine(5) [cytoplasm]
   Genes: Slc22a4

188. Tetradecanoyl-l-carnitine:carnitine antiport (Cytosol to mitochondira) (CARN140t_m_EXP_2)
   L-Carnitine [mitochondrion] + 3.09369 prot_Q810T7 [cytoplasm] + Tetradecenoylcarnitine(5) [cytoplasm] → L-Carnitine [cytoplasm] + Tetradecenoylcarnitine(5) [mitochondrion]
   Genes: Slc22a30

189. Tetradecanoyl-l-carnitine:carnitine antiport (Cytosol to mitochondira) (reversible) (CARN140t_m_REV_EXP_2)
   L-Carnitine [cytoplasm] + 3.09369 prot_Q810T7 [cytoplasm] + Tetradecenoylcarnitine(5) [mitochondrion] → L-Carnitine [mitochondrion] + Tetradecenoylcarnitine(5) [cytoplasm]
   Genes: Slc22a30

190. Tetradecanoyl-l-carnitine:carnitine antiport (Cytosol to mitochondira) (CARN140t_m_EXP_3)
   L-Carnitine [mitochondrion] + 13.5719 prot_Q8VDE6 [cytoplasm] + Tetradecenoylcarnitine(5) [cytoplasm] → L-Carnitine [cytoplasm] + Tetradecenoylcarnitine(5) [mitochondrion]
   Genes: Slc22a26

191. Tetradecanoyl-l-carnitine:carnitine antiport (Cytosol to mitochondira) (reversible) (CARN140t_m_REV_EXP_3)
   L-Carnitine [cytoplasm] + 13.5719 prot_Q8VDE6 [cytoplasm] + Tetradecenoylcarnitine(5) [mitochondrion] → L-Carnitine [mitochondrion] + Tetradecenoylcarnitine(5) [cytoplasm]
   Genes: Slc22a26

192. Tetradecanoyl-l-carnitine:carnitine antiport (Cytosol to mitochondira) (CARN140t_m_EXP_4)
   L-Carnitine [mitochondrion] + 1.24268 prot_Q8BWE8 [cytoplasm] + Tetradecenoylcarnitine(5) [cytoplasm] → L-Carnitine [cytoplasm] + Tetradecenoylcarnitine(5) [mitochondrion]
   Genes: Slc22a28

193. Tetradecanoyl-l-carnitine:carnitine antiport (Cytosol to mitochondira) (reversible) (CARN140t_m_REV_EXP_4)
   L-Carnitine [cytoplasm] + 1.24268 prot_Q8BWE8 [cytoplasm] + Tetradecenoylcarnitine(5) [mitochondrion] → L-Carnitine [mitochondrion] + Tetradecenoylcarnitine(5) [cytoplasm]
   Genes: Slc22a28

194. Tetradecanoyl-l-carnitine:carnitine antiport (Cytosol to mitochondira) (CARN140t_m_EXP_5)
   L-Carnitine [mitochondrion] + 3.94468 prot_Q76M72 [cytoplasm] + Tetradecenoylcarnitine(5) [cytoplasm] → L-Carnitine [cytoplasm] + Tetradecenoylcarnitine(5) [mitochondrion]
   Genes: Slc22a27

195. Tetradecanoyl-l-carnitine:carnitine antiport (Cytosol to mitochondira) (reversible) (CARN140t_m_REV_EXP_5)
   L-Carnitine [cytoplasm] + 3.94468 prot_Q76M72 [cytoplasm] + Tetradecenoylcarnitine(5) [mitochondrion] → L-Carnitine [mitochondrion] + Tetradecenoylcarnitine(5) [cytoplasm]
   Genes: Slc22a27

196. Tetradecanoyl-l-carnitine:carnitine antiport (Cytosol to mitochondira) (CARN140t_m_EXP_6)
   L-Carnitine [mitochondrion] + 1.49338 prot_A0JNU1 [cytoplasm] + Tetradecenoylcarnitine(5) [cytoplasm] → L-Carnitine [cytoplasm] + Tetradecenoylcarnitine(5) [mitochondrion]
   Genes: Slc22a29